# Cardiolipin Biosynthesis CL(8:0/18:0/24:0/i-24:0) (SMP0319857)

Organism: Mus musculus
Category: Metabolite Pathway / Metabolic

## Description
Cardiolipin (CL) is an important component of the inner mitochondrial membrane where it constitutes about 20% of the total lipid composition. It is essential for the optimal function of numerous enzymes that are involved in mitochondrial energy metabolism (Wikipedia). Cardiolipin biosynthesis occurs mainly in the mitochondria, but there also exists an alternative synthesis route for CDP-diacylglycerol that takes place in the endoplasmic reticulum. This second route may supplement this pathway. All membrane-localized enzymes are coloured dark green in the image. First, dihydroxyacetone phosphate (or glycerone phosphate) from glycolysis is used by the cytosolic enzyme glycerol-3-phosphate dehydrogenase [NAD(+)] to synthesize sn-glycerol 3-phosphate. Second, the mitochondrial outer membrane enzyme glycerol-3-phosphate acyltransferase esterifies an acyl-group to the sn-1 position of sn-glycerol 3-phosphate to form 1-acyl-sn-glycerol 3-phosphate (lysophosphatidic acid or LPA). Third, the enzyme 1-acyl-sn-glycerol-3-phosphate acyltransferase converts LPA into phosphatidic acid (PA or 1,2-diacyl-sn-glycerol 3-phosphate) by esterifying an acyl-group to the sn-2 position of the glycerol backbone. PA is then transferred to the inner mitochondrial membrane to continue cardiolipin synthesis. Fourth, magnesium-dependent phosphatidate cytidylyltransferase catalyzes the conversion of PA into CDP-diacylglycerol. Fifth, CDP-diacylglycerol--glycerol-3-phosphate 3-phosphatidyltransferase synthesizes phosphatidylglycerophosphate (PGP). Sixth, phosphatidylglycerophosphatase and protein-tyrosine phosphatase dephosphorylates PGP to form phosphatidylglycerol (PG). Last, cardiolipin synthase catalyzes the synthesis of cardiolipin by transferring a phosphatidyl group from a second CDP-diacylglycerol to PG. It requires a divalent metal cation cofactor.

## Reactions among these elements
1. Dihydroxyacetone phosphate + NADH => Glycerol 3-phosphate + NAD; catalysed by Glycerol-3-phosphate dehydrogenase [NAD(+)], cytoplasmic (Gpd1)
2. Octanoyl-CoA + Glycerol 3-phosphate => Coenzyme A + LysoPA(8:0/0:0); catalysed by Glycerol-3-phosphate acyltransferase (Gpam)
3. LysoPA(8:0/0:0) + Stearoyl-CoA => Coenzyme A + PA(8:0/18:0); catalysed by 1-Acyl-sn-glycerol-3-phosphate acyltransferase epsilon

## Proteins
Glycerol-3-phosphate dehydrogenase [NAD(+)], cytoplasmic (Gpd1, P13707); Glycerol-3-phosphate dehydrogenase [NAD(+)], cytoplasmic (Gpd1, Q5DTS5); 1-Acyl-sn-glycerol-3-phosphate acyltransferase epsilon (Agpat5, Q9D1E8); 1-acyl-sn-glycerol-3-phosphate acyltransferase epsilon (Agpat5, Q8CGN6); Phosphatidate cytidylyltransferase 2 (Cds2, Q99L43); Phosphatidate cytidylyltransferase 2 (Cds2, Q6NSU1); CDP-diacylglycerol--glycerol-3-phosphate 3-phosphatidyltransferase, mitochondrial (Pgs1, Q8BHF7); CDP-diacylglycerol--glycerol-3-phosphate 3-phosphatidyltransferase, mitochondrial (Pgs1, Q8R4R7); Phosphatidylglycerophosphatase and protein-tyrosine phosphatase 1 (Ptpmt1, Q66GT5); Phosphatidylglycerophosphatase and protein-tyrosine phosphatase 1 (Ptpmt1, Q9D622); Glycerol-3-phosphate acyltransferase; Cardiolipin synthase

## Genes in the diagram
Gpam, Crls1

## Metabolites
Coenzyme A; Cytidine monophosphate; Cytidine triphosphate; Dihydroxyacetone phosphate; Glycerol 3-phosphate; Hydrogen Ion; LysoPA(8:0/0:0); NAD; NADH; Octanoyl-CoA; PA(8:0/18:0); PG(16:0/16:0); Phosphate; Pyrophosphate; Stearoyl-CoA; Water

## References
PMID 3027100, PMID 3755721, PMID 3015943, PMID 1721057, PMID 16682971, PMID 16141072